NAD salvage pathway II (PNC IV cycle) in an organism or community that the file does not name
Subsystem of C_acetobutylicum (DriesClose/Validation-PaRMMoSaHN), a genome-scale metabolic model of an organism or community that the file does not name. It holds 7 reactions and 8 genes.

- H2O + NAD -> 2 H+ + AMP + Nicotinamide ribonucleotide in the cytosol. NAD+ phosphohydrolase (EC 3.6.1.23, 3.6.1.9, 3.6.1.19), encoded by BCPNCO_06515 or BCPNCO_07435 or BCPNCO_16420 or BCPNCO_17355.
- ATP + Nicotinamide ribonucleotide <-> PPi + NAD in the cytosol. ATP:nicotinamide-nucleotide adenylyltransferase (EC 2.7.7.18), encoded by BCPNCO_06625.
- H2O + Nicotinamide ribonucleotide -> NH3 + Nicotinate ribonucleotide in the cytosol. Nicotinamide-D-ribonucleotide amidohydrolase (EC 3.5.1.42), encoded by BCPNCO_18300.
- ATP + Nicotinate ribonucleotide <-> PPi + Deamido-NAD in the cytosol. ATP:nicotinamide-nucleotide adenylyltransferase (EC 2.7.7.18), encoded by BCPNCO_06625.
- NH3 + ATP + Deamido-NAD -> PPi + 2 H+ + NAD + AMP in the cytosol. deamido-NAD+:ammonia ligase (AMP-forming) (EC 6.3.5.1), encoded by BCPNCO_05540 or BCPNCO_09205.
- H2O + ATP + L-Glutamine + Deamido-NAD -> PPi + 2 H+ + NAD + L-Glutamate + AMP in the cytosol. Deamido-NAD+:L-glutamine amido-ligase (AMP-forming) (EC 6.3.5.1), encoded by BCPNCO_05540 or BCPNCO_09205.
- H2O + Deamido-NAD -> 2 H+ + AMP + Nicotinate ribonucleotide in the cytosol. Deamino-NAD+ nucleotidohydrolase (EC 3.6.1.23, 3.6.1.9, 3.6.1.19), encoded by BCPNCO_06515 or BCPNCO_07435 or BCPNCO_16420 or BCPNCO_17355.